Cysteine and methionine metabolism - Lysinibacillus sp. PLM2
KEGG pathway lyp00270
Organism: Lysinibacillus sp. PLM2 (Prokaryotes > Bacteria > Bacilli > Lysinibacillus)
Derived from the reference map by orthology, which does not show that the pathway is active here.
Class: Metabolism > Amino acid metabolism

[Methionine biosynthesis, aspartate => homoserine => methionine (module M00017, complete in this genome)]
1. L-Aspartate => 4-Phospho-L-aspartate. ATP + L-Aspartate <=> ADP + 4-Phospho-L-aspartate (R00480, EC 2.7.2.4). Catalysed by aspartate kinase: MTP04_16540, dapG (MTP04_26410).
2. 4-Phospho-L-aspartate => L-Aspartate 4-semialdehyde. L-Aspartate 4-semialdehyde + Orthophosphate + NADP+ <=> 4-Phospho-L-aspartate + NADPH + H+ (R02291, EC 1.2.1.11). Catalysed by aspartate-semialdehyde dehydrogenase: asd (MTP04_13290).
3. L-Aspartate 4-semialdehyde <=> L-Homoserine. L-Homoserine + NAD+ <=> L-Aspartate 4-semialdehyde + NADH + H+ (R01773, EC 1.1.1.3). Catalysed by homoserine dehydrogenase: MTP04_02110, thrA (MTP04_21290). Alternatively: L-Homoserine + NADP+ <=> L-Aspartate 4-semialdehyde + NADPH + H+ (R01775, EC 1.1.1.3). Catalysed by homoserine dehydrogenase: MTP04_02110, thrA.
4. L-Homoserine <=> O-Succinyl-L-homoserine. Succinyl-CoA + L-Homoserine <=> CoA + O-Succinyl-L-homoserine (R01777, EC 2.3.1.46). Catalysed by homoserine O-succinyltransferase/O-acetyltransferase: metA (MTP04_18440).
5. O-Succinyl-L-homoserine => L-Cystathionine. O-Succinyl-L-homoserine + L-Cysteine <=> L-Cystathionine + Succinate (R03260, EC 2.5.1.48). Catalysed by cystathionine gamma-synthase: MTP04_18720, MTP04_21310.
6. From the product of step 3: L-Homoserine => O-Phospho-L-homoserine. ATP + L-Homoserine <=> ADP + O-Phospho-L-homoserine (R01771, EC 2.7.1.39). Catalysed by homoserine kinase: thrB (MTP04_35760).
7. O-Phospho-L-homoserine => L-Cystathionine. Reaction R13363. No gene is listed for this step.
8. L-Cystathionine => L-Homocysteine. L-Cystathionine + H2O <=> L-Homocysteine + Ammonia + Pyruvate (R01286, EC 4.4.1.13). Catalysed by cysteine-S-conjugate beta-lyase: patB (MTP04_28330).
9. L-Homocysteine => L-Methionine. 5-Methyltetrahydrofolate + L-Homocysteine <=> Tetrahydrofolate + L-Methionine (R00946, EC 2.1.1.13). Catalysed by 5-methyltetrahydrofolate--homocysteine methyltransferase: MTP04_34710; methionine synthase / methylenetetrahydrofolate reductase (NADH): yitJ (MTP04_34720).

[Cysteine biosynthesis, serine => cysteine (module M00021, complete in this genome)]
1. L-Serine <=> O-Acetyl-L-serine. L-Serine + Acetyl-CoA <=> O-Acetyl-L-serine + CoA (R00586, EC 2.3.1.30). Catalysed by serine O-acetyltransferase: MTP04_05280.
2. O-Acetyl-L-serine + Hydrogen sulfide => L-Cysteine. O-Acetyl-L-serine + Hydrogen sulfide <=> L-Cysteine + Acetate (R00897, EC 2.5.1.47). Catalysed by cysteine synthase: cysK (MTP04_00790).

[Cysteine biosynthesis, methionine => cysteine (module M00609, partly present)]
1. L-Methionine => S-Adenosyl-L-methionine. Orthophosphate + Diphosphate + S-Adenosyl-L-methionine <=> ATP + L-Methionine + H2O (R00177, EC 2.5.1.6). Catalysed by S-adenosylmethionine synthetase: metK_1 (MTP04_28100), metK_2 (MTP04_33690).
2. S-Adenosyl-L-methionine => S-Adenosyl-L-homocysteine. Reaction R10404. No gene is listed for this step.
3. S-Adenosyl-L-homocysteine => S-Ribosyl-L-homocysteine. S-Adenosyl-L-homocysteine + H2O <=> S-Ribosyl-L-homocysteine + Adenine (R00194, EC 3.2.2.9). Catalysed by adenosylhomocysteine nucleosidase: mtnN (MTP04_25020).
4. S-Ribosyl-L-homocysteine => L-Homocysteine. S-Ribosyl-L-homocysteine <=> (S)-4,5-Dihydroxypentane-2,3-dione + L-Homocysteine (R01291, EC 4.4.1.21). Catalysed by S-ribosylhomocysteine lyase: MTP04_23050.
5. L-Homocysteine => L-Cystathionine. Reaction R10305. No gene is listed for this step.
6. L-Cystathionine <=> L-Cysteine. L-Cystathionine + H2O <=> L-Cysteine + Ammonia + 2-Oxobutanoate (R01001, EC 4.4.1.1). Catalysed by cystathionine gamma-lyase: mdeA (MTP04_32380).

[Further reactions]
5'-Methylthioadenosine => 5-Methylthio-D-ribose. 5'-Methylthioadenosine + H2O <=> Adenine + 5-Methylthio-D-ribose (R01401, EC 3.2.2.9). Catalysed by adenosylhomocysteine nucleosidase: mtnN.
5'-Methylthioadenosine => S-Methyl-5-thio-D-ribose 1-phosphate. 5'-Methylthioadenosine + Orthophosphate <=> Adenine + S-Methyl-5-thio-D-ribose 1-phosphate (R01402, EC 2.4.2.28). Catalysed by purine-nucleoside/S-methyl-5'-thioadenosine phosphorylase / adenosine deaminase: ylmD (MTP04_38470).
4-Methylthio-2-oxobutanoic acid <=> L-Methionine. L-Glutamine + 4-Methylthio-2-oxobutanoic acid <=> 2-Oxoglutaramate + L-Methionine (R12507, EC 2.6.1.117). Catalysed by L-glutamine---4-(methylsulfanyl)-2-oxobutanoate aminotransferase: MTP04_06540.
S-Adenosyl-L-methionine => S-Adenosyl-L-homocysteine. S-Adenosyl-L-methionine + DNA cytosine <=> S-Adenosyl-L-homocysteine + 5-Methylcytosine in DNA (R04858, EC 2.1.1.37). Catalysed by DNA (cytosine-5)-methyltransferase 1: MTP04_02460, MTP04_04390, MTP04_33570.
Methanethiol => L-Methionine. O-Acetyl-L-homoserine + Methanethiol <=> L-Methionine + Acetate (R00651, EC 2.5.1.49). Catalysed by O-acetylhomoserine (thiol)-lyase: MTP04_02090.
5'-Methylthioadenosine => 5'-S-Methyl-5'-thioinosine. 5'-Methylthioadenosine + H2O <=> 5'-S-Methyl-5'-thioinosine + Ammonia (R09660, EC 3.5.4.31). Catalysed by 5-methylthioadenosine/S-adenosylhomocysteine deaminase: MTP04_10730.
S-Inosyl-L-homocysteine => S-Adenosyl-L-homocysteine. S-Adenosyl-L-homocysteine + H2O <=> S-Inosyl-L-homocysteine + Ammonia (R00193, EC 3.5.4.28). Catalysed by 5-methylthioadenosine/S-adenosylhomocysteine deaminase: MTP04_10730.
L-Homoserine => O-Acetyl-L-homoserine. Acetyl-CoA + L-Homoserine <=> CoA + O-Acetyl-L-homoserine (R01776, EC 2.3.1.31). Catalysed by homoserine O-succinyltransferase/O-acetyltransferase: metA.
O-Acetyl-L-homoserine => L-Homocysteine. O-Acetyl-L-homoserine + Hydrogen sulfide <=> L-Homocysteine + Acetate (R01287, EC 2.5.1.49). Catalysed by O-acetylhomoserine (thiol)-lyase: MTP04_02090.
O-Acetyl-L-homoserine => L-Homocysteine. O-Acetyl-L-homoserine + Thiosulfate + Thioredoxin + H+ <=> L-Homocysteine + Sulfite + Thioredoxin disulfide + Acetate (R02026). Catalysed by cystathionine gamma-synthase: MTP04_18720, MTP04_21310; O-acetylhomoserine (thiol)-lyase: MTP04_02090.
O-Acetyl-L-homoserine => L-Cystathionine. O-Acetyl-L-homoserine + L-Cysteine <=> L-Cystathionine + Acetate (R03217, EC 2.5.1.48). Catalysed by cystathionine gamma-synthase: MTP04_18720, MTP04_21310.
O-Succinyl-L-homoserine => 2-Oxobutanoate. O-Succinyl-L-homoserine + H2O <=> 2-Oxobutanoate + Succinate + Ammonia (R00999, EC 2.5.1.48). Catalysed by cystathionine gamma-synthase: MTP04_18720, MTP04_21310.
2-Oxobutanoate <=> (S)-2-Aminobutanoate. (S)-2-Aminobutanoate + 2-Oxoglutarate <=> 2-Oxobutanoate + L-Glutamate (R10991, EC 2.6.1.42). Catalysed by branched-chain amino acid aminotransferase: ilvK (MTP04_20890).
O-Succinyl-L-homoserine => L-Homocysteine. O-Succinyl-L-homoserine + Hydrogen sulfide <=> L-Homocysteine + Succinate (R01288, EC 2.5.1.48). Catalysed by cystathionine gamma-synthase: MTP04_18720, MTP04_21310.
L-Cysteine <=> Pyruvate. L-Cysteine + H2O <=> Hydrogen sulfide + Pyruvate + Ammonia (R00782, EC 4.4.1.1, 4.4.1.13). Catalysed by cystathionine gamma-lyase: mdeA; cysteine-S-conjugate beta-lyase: patB.
3-Sulfino-L-alanine => 3-Sulfinylpyruvate. 3-Sulfino-L-alanine + 2-Oxoglutarate <=> 3-Sulfinylpyruvate + L-Glutamate (R02619, EC 2.6.1.1). Catalysed by aspartate aminotransferase: aspB_1 (MTP04_15490).
Mercaptopyruvate => Pyruvate. Mercaptopyruvate + Thioredoxin <=> Hydrogen sulfide + Pyruvate + Thioredoxin disulfide (R03105, EC 2.8.1.2). Catalysed by thiosulfate/3-mercaptopyruvate sulfurtransferase: MTP04_15710.
L-Cysteine <=> Mercaptopyruvate. L-Cysteine + 2-Oxoglutarate <=> Mercaptopyruvate + Glutamate (R00896, EC 2.6.1.1). Catalysed by aspartate aminotransferase: aspB_1.
L-Cysteate <=> 3-Sulfopyruvate. L-Cysteate + 2-Oxoglutarate <=> 3-Sulfopyruvate + L-Glutamate (R02433, EC 2.6.1.1). Catalysed by aspartate aminotransferase: aspB_1.
L-Cystine => Thiocysteine. L-Cystine + H2O <=> Pyruvate + Ammonia + Thiocysteine (R02408, EC 4.4.1.1, 4.4.1.13). Catalysed by cystathionine gamma-lyase: mdeA; cysteine-S-conjugate beta-lyase: patB.
O-Phospho-L-serine <=> 3-Phosphonooxypyruvate. O-Phospho-L-serine + 2-Oxoglutarate <=> 3-Phosphonooxypyruvate + L-Glutamate (R04173, EC 2.6.1.52). Catalysed by phosphoserine aminotransferase: serC (MTP04_30940).
3-Phosphonooxypyruvate <=> 3-Phospho-D-glycerate. 3-Phospho-D-glycerate + NAD+ <=> 3-Phosphonooxypyruvate + NADH + H+ (R01513, EC 1.1.1.95). Catalysed by D-3-phosphoglycerate dehydrogenase / 2-oxoglutarate reductase: MTP04_04830, MTP04_27710, serA (MTP04_30990).
O-Phospho-L-serine => L-Cysteine. O-Phospho-L-serine + Hydrogen sulfide <=> L-Cysteine + Orthophosphate (R07274, EC 2.5.1.47). Catalysed by cysteine synthase: cysK.
L-Methionine S-oxide => L-Methionine. L-Methionine + Thioredoxin disulfide + H2O <=> L-Methionine S-oxide + Thioredoxin (R02025, EC 1.8.4.14). Catalysed by L-methionine (R)-S-oxide reductase: MTP04_27390.
(2R)-3-Sulfolactate <=> 3-Sulfopyruvate. (2R)-3-Sulfolactate + NAD+ <=> 3-Sulfopyruvate + NADH + H+ (R07136, EC 1.1.1.37). Catalysed by malate dehydrogenase: mdh (MTP04_27050).

[Modules complete in this genome]
Cysteine biosynthesis, serine => cysteine (M00021)
Methionine biosynthesis, aspartate => homoserine => methionine (M00017)
